AGORA2 Escherichia coli KTE204: Nucleotide sugar metabolism
Organism: Escherichia coli KTE204
7 reactions and 16 genes.

1. GTP:alpha-D-glucose-1-phosphate guanylyltransferase (AGPGT)
   D-Glucose 1-phosphate + GTP + H+ -> GDP-glucose + Diphosphate  (cytosol)
   Genes: WP_000030749.1 or A15I_RS08700 or WP_000011612.1 or A15I_RS20085

2. CDP-3,6-dideoxy-D-glucose 2-epimerase (DDOGE)
   CDP-3,6-dideoxy-D-glucose <-> CDP-3,6-dideoxy-D-mannose  (cytosol)
   Genes: A15I_RS04425 or WP_001306792.1

3. ADP:glucose-1-phosphate adenylyltransferase (G1PAT)
   ADP + D-Glucose 1-phosphate + H+ <-> ADP alpha-D-glucoside(2-) + phosphate  (cytosol)
   Genes: WP_001090392.1

4. Glucose-1-Phosphate Thymidylyltransferase (G1PTT), EC 2.7.7.24
   dTTP + D-Glucose 1-phosphate + H+ -> dTDP-glucose(2-) + Diphosphate  (cytosol)
   Genes: WP_000676063.1 or A15I_RS0124125 or A15I_RS04410

5. DTDPglucose 4, 6-Dehydratase (TDPGDH), EC 4.2.1.46
   dTDP-glucose(2-) -> dTDP-4-dehydro-6-deoxy-alpha-D-glucose(2-) + H2O  (cytosol)
   Genes: A15I_RS04415 or WP_001226594.1

6. ADP:D-ribose-5-phosphate adenylyltransferase (R5PAT)
   ADP + H+ + alpha-D-Ribose 5-phosphate <-> ADPribose + phosphate  (cytosol)
   Genes: A15I_RS23735 or WP_000859527.1

7. ATP:D-ribose-5-phosphate 1-phosphotransferase (R5PPT)
   ATP + alpha-D-Ribose 5-phosphate <-> ADP + H+ + D-Ribose 1,5-bisphosphate  (cytosol)
   Genes: A15I_RS18070 or WP_000068076.1

Genes: WP_000030749.1, A15I_RS08700, WP_000011612.1, A15I_RS20085, A15I_RS04425, WP_001306792.1, WP_001090392.1, WP_000676063.1, A15I_RS0124125, A15I_RS04410, A15I_RS23735, WP_000859527.1, A15I_RS18070, WP_000068076.1, A15I_RS04415, WP_001226594.1